Terpenoid backbone biosynthesis in Gardnerella vaginalis ATCC 14018 = JCM 11026
Subsystem of 585528.6 (emmamglass/bacterialvaginosis_interactions), a genome-scale metabolic model of Gardnerella vaginalis ATCC 14018 = JCM 11026. It holds 9 reactions and 6 genes.
The model file names no subsystems; reactions are grouped by the subsystem or pathway that their identifiers have in BiGG, VMH, KEGG or MetaCyc, so a group may be only a fragment of its pathway.
Identifiers like gvg:HMPREF0421_21152 are KEGG genes, often of other species, which seem to stand in for this genome's matching genes.

reaction | equation | compartment | EC | gene rule | PMID
rxn00829_c: Atp:(R)-5-Diphosphomevalonate Carboxy-Lyase (Adding Atp; Isopentenyl-Diphosphate-Forming) | 5-diphosphomevalonate + ATP -> Isopentenyldiphosphate + ADP + Phosphate + CO2 | cytosol | 4.1.1.33 | gvg:HMPREF0421_21152 | -
rxn19936_c: Isopentenylpyrophosphate Isomerase | Isopentenyldiphosphate <-> DMAPP | cytosol | 5.3.3.2 | gvg:HMPREF0421_21151 | -
rxn38135_c: (2E,6E)-farnesyl diphosphate synthetase | Isopentenyldiphosphate + DMAPP -> PPi + H+ + Geranyldiphosphate | cytosol | 2.5.1.1 | gvg:HMPREF0421_20604 | -
rxn38104_c: (2E,6E)-farnesyl diphosphate synthase | Geranyldiphosphate + Isopentenyldiphosphate -> Farnesyldiphosphate + PPi + H+ | cytosol | 2.5.1.10 | gvg:HMPREF0421_20604 | -
rxn38099_c: Trans,Trans-Farnesyl-Diphosphate:Isopentenyl-Diphosphate Farnesyltranstransferase | Isopentenyldiphosphate + Farnesyldiphosphate -> Geranylgeranyl diphosphate + PPi + H+ | cytosol | 2.5.1.29 | gvg:HMPREF0421_20604 | -
rxn32376_c: Di-Trans,Poly-Cis-Decaprenyl-Diphosphate:Isopentenyl-Diphosphate | trans,trans,cis-Geranylgeranyl diphosphate + 7 Isopentenyldiphosphate -> 7 PPi + 7 H+ + Bactoprenyl diphosphate | cytosol | 2.5.1.31 | gvg:HMPREF0421_20508 | -
rxn26481_c: (E)-4-hydroxy-3-methylbut-2-en-1-yl diphosphate reductase | 1-Hydroxy-2-methyl-2-butenyl 4-diphosphate + NADH + H+ -> H2O + NAD + DMAPP | cytosol | 1.17.1.2 | tfr:BR63_04245 | -
rxn19956_c: (E)-4-hydroxy-3-methylbut-2-en-1-yl diphosphate reductase | NADPH + H+ + 1-Hydroxy-2-methyl-2-butenyl 4-diphosphate -> H2O + NADP + Isopentenyldiphosphate | cytosol | 1.17.1.2 | tfr:BR63_04245 | -
rxn37685_c: Hydroxymethylglutaryl-Coa Reductase | Mevalonic acid + 2 NAD + CoA <-> 2 NADH + 2 H+ + HMG-CoA | cytosol | 1.1.1.88 | gvg:HMPREF0421_21108 | -

Genes: gvg:HMPREF0421_21151, gvg:HMPREF0421_21152, gvg:HMPREF0421_20604, tfr:BR63_04245, gvg:HMPREF0421_20508, gvg:HMPREF0421_21108